Cardiolipin Biosynthesis CL(18:2(9Z,12Z)/20:1(11Z)/22:0/22:0) (SMP0099812, PW100835)

Organism: Drosophila melanogaster
Category: Metabolic

Description
Cardiolipin (CL) is an important component of the inner mitochondrial membrane where it constitutes about 20% of the total lipid composition. It is essential for the optimal function of numerous enzymes that are involved in mitochondrial energy metabolism (Wikipedia). Cardiolipin biosynthesis occurs mainly in the mitochondria, but there also exists an alternative synthesis route for CDP-diacylglycerol that takes place in the endoplasmic reticulum. This second route may supplement this pathway. All membrane-localized enzymes are coloured dark green in the image. First, dihydroxyacetone phosphate (or glycerone phosphate) from glycolysis is used by the cytosolic enzyme glycerol-3-phosphate dehydrogenase [NAD(+)] to synthesize sn-glycerol 3-phosphate. Second, the mitochondrial outer membrane enzyme glycerol-3-phosphate acyltransferase esterifies an acyl-group to the sn-1 position of sn-glycerol 3-phosphate to form 1-acyl-sn-glycerol 3-phosphate (lysophosphatidic acid or LPA). Third, the enzyme 1-acyl-sn-glycerol-3-phosphate acyltransferase converts LPA into phosphatidic acid (PA or 1,2-diacyl-sn-glycerol 3-phosphate) by esterifying an acyl-group to the sn-2 position of the glycerol backbone. PA is then transferred to the inner mitochondrial membrane to continue cardiolipin synthesis. Fourth, magnesium-dependent phosphatidate cytidylyltransferase catalyzes the conversion of PA into CDP-diacylglycerol. Fifth, CDP-diacylglycerol--glycerol-3-phosphate 3-phosphatidyltransferase synthesizes phosphatidylglycerophosphate (PGP). Sixth, phosphatidylglycerophosphatase and protein-tyrosine phosphatase dephosphorylates PGP to form phosphatidylglycerol (PG). Last, cardiolipin synthase catalyzes the synthesis of cardiolipin by transferring a phosphatidyl group from a second CDP-diacylglycerol to PG. It requires a divalent metal cation cofactor.

Proteins
Phosphatidate cytidylyltransferase (CdsA-RA, B6IDT4); BcDNA.GH07066 (mino, Q9Y137); 1-acyl-sn-glycerol-3-phosphate acyltransferase (Agpat1, Q9VYJ4); Glycerol-3-phosphate dehydrogenase [NAD(+)], cytoplasmic (Gpdh, Q9VML0); CDP-diacylglycerol--glycerol-3-phosphate 3-phosphatidyltransferase (PL D, Q9VE36); Phosphatidylglycerophosphatase and protein-tyrosine phosphatase 1 (PTPMT1, Q9VCI6); Probable cardiolipin synthase (CMP-forming) (CLS, Q9VBN4)

Metabolites
CDP-DG(18:2(9Z,12Z)/20:1(11Z)); CDP-DG(22:0/22:0); CL(18:2(9Z,12Z)/20:1(11Z)/22:0/22:0); Coenzyme A; Cytidine monophosphate; Cytidine triphosphate; Dihydroxyacetone phosphate; Glycerol 3-phosphate; Gondoyl-CoA; Hydrogen Ion; LPA(18:2(9Z,12Z)/0:0); Linoleoyl-CoA; NAD; NADH; PA(18:2(9Z,12Z)/20:1(11Z)); PG(18:2(9Z,12Z)/20:1(11Z)); PGP(18:2(9Z,12Z)/20:1(11Z)); Phosphate; Pyrophosphate; Water

Reactions
1. NADH + Dihydroxyacetone phosphate + Hydrogen Ion => NAD + Glycerol 3-phosphate; catalyst: Glycerol-3-phosphate dehydrogenase [NAD(+)], cytoplasmic (Gpdh)
2. Linoleoyl-CoA + Glycerol 3-phosphate => Coenzyme A + LPA(18:2(9Z,12Z)/0:0); catalyst: BcDNA.GH07066 (mino)
3. Gondoyl-CoA + LPA(18:2(9Z,12Z)/0:0) => Coenzyme A + PA(18:2(9Z,12Z)/20:1(11Z)); catalyst: 1-acyl-sn-glycerol-3-phosphate acyltransferase (Agpat1)
4. Transport: PA(18:2(9Z,12Z)/20:1(11Z)) [Mitochondrial Outer Membrane] => PA(18:2(9Z,12Z)/20:1(11Z)) [Mitochondrial Inner Membrane]
5. Cytidine triphosphate + PA(18:2(9Z,12Z)/20:1(11Z)) => CDP-DG(18:2(9Z,12Z)/20:1(11Z)) + Pyrophosphate; catalyst: Phosphatidate cytidylyltransferase (CdsA-RA); EC 2.7.7.41
6. CDP-DG(18:2(9Z,12Z)/20:1(11Z)) + Glycerol 3-phosphate => Cytidine monophosphate + PGP(18:2(9Z,12Z)/20:1(11Z)); catalyst: CDP-diacylglycerol--glycerol-3-phosphate 3-phosphatidyltransferase (PL D); EC 2.7.8.5
7. PGP(18:2(9Z,12Z)/20:1(11Z)) + Water => PG(18:2(9Z,12Z)/20:1(11Z)) + Phosphate; catalyst: Phosphatidylglycerophosphatase and protein-tyrosine phosphatase 1 (PTPMT1)
8. PG(18:2(9Z,12Z)/20:1(11Z)) + CDP-DG(22:0/22:0) => CL(18:2(9Z,12Z)/20:1(11Z)/22:0/22:0) + Cytidine monophosphate; catalyst: Probable cardiolipin synthase (CMP-forming) (CLS)

Linked pathways
Glycolysis via Dihydroxyacetone phosphate

References
PMID 21676256, PMID 22409430